Organism: Saccharomyces cerevisiae S288C
Source: YMDB

## Proteins
Probable 1-acyl-sn-glycerol-3-phosphate acyltransferase (SLC1, YDL052C, P33333); Glycerol-3-phosphate O-acyltransferase 1 (GPT1, YBL011W, P32784); Glycerol-3-phosphate O-acyltransferase 2 (GPT2, YKR067W, P36148); Lysophospholipid acyltransferase (ALE1, YOR175C, Q08548); CDP-diacylglycerol--glycerol-3-phosphate 3-phosphatidyltransferase (PGS1, YCL004W, P25578); Phosphatidate cytidylyltransferase (CDS1, YBR029C, P38221); Cardiolipin synthase (CRD1, YDL142C, Q07560); Lipase 5 (TGL5, YOR081C, Q12043); Lipase 4 (TGL4, YKR089C, P36165); Phosphatidylglycerophosphatase GEP4, mitochondrial (GEP4, YHR100C, P38812); Taz1p (N1NWI7); Cld1p (N1P9W4); Mitochondrial distribution and morphology protein 35 (MDM35, YKL053C-A, O60200); Mitochondrial distribution and morphology protein 10 (MDM10, YAL010C, P18409); Maintenance of mitochondrial morphology protein 1 (MMM1, YLL006W, P41800); Mitochondrial distribution and morphology protein 34 (MDM34, YGL219C, P53083); Phosphatidate cytidylyltransferase, mitochondrial (TAM41, YGR046W, P53230); Protein UPS1, mitochondrial (UPS1, YLR193C, Q05776); Lysophosphatidic acid:oleoyl-CoA acyltransferase 1 (LOA1, YPR139C, Q06508); Mitochondrial distribution and morphology protein 12 (MDM12, YOL009C, Q92328)

## Metabolites
Coenzyme A; Glycerol 3-phosphate; Pyrophosphate; LPA(16:0/0:0); Cytidine triphosphate; Palmityl-CoA; Dihydroxyacetone phosphate; Cytidine monophosphate; NADPH; NADP; hexadec-2-enoyl-CoA; palmitoyl-CoA; hydron; water; phosphate; PA(16:0/16:1(9Z)); CL(14:1(9Z)/16:1(11Z)/16:1(11Z)/26:0); 1-MLCL(0:0/16:0/16:0/16:0); 2-MLCL(16:0/16:0/16:0/0:0); CDP-DG(14:1(9Z)/16:1(11Z)); CDP-DG(16:1(11Z)/26:0); PA(14:1(9Z)/16:1(11Z)); PGP(14:1(9Z)/16:1(11Z)); PG(14:1(9Z)/16:1(11Z)); Glycerone phosphate

## Reactions of these enzymes among the pathway's metabolites
1. PA(14:1(9Z)/16:1(11Z)) + Hydrogen Ion + Cytidine triphosphate => Pyrophosphate + CDP-DG(14:1(9Z)/16:1(11Z)); enzyme: Phosphatidate cytidylyltransferase (CDS1), Phosphatidate cytidylyltransferase, mitochondrial (TAM41)
2. CDP-DG(14:1(9Z)/16:1(11Z)) + Glycerol 3-phosphate => PGP(14:1(9Z)/16:1(11Z)) + Hydrogen Ion + Cytidine monophosphate; enzyme: CDP-diacylglycerol--glycerol-3-phosphate 3-phosphatidyltransferase (PGS1)
3. PGP(14:1(9Z)/16:1(11Z)) + Water => Phosphate + PG(14:1(9Z)/16:1(11Z)); enzyme: Phosphatidylglycerophosphatase GEP4, mitochondrial (GEP4)
4. PG(14:1(9Z)/16:1(11Z)) + CDP-DG(16:1(11Z)/26:0) => Cytidine monophosphate + Hydrogen Ion + CL(14:1(9Z)/16:1(11Z)/16:1(11Z)/26:0); enzyme: Cardiolipin synthase (CRD1)
5. CL(14:1(9Z)/16:1(11Z)/16:1(11Z)/26:0) => 1-MLCL(0:0/16:0/16:0/16:0); enzyme: Cld1p (N1P9W4)
6. 2-MLCL(16:0/16:0/16:0/0:0) => CL(14:1(9Z)/16:1(11Z)/16:1(11Z)/26:0); enzyme: Taz1p (N1NWI7)

Pathway: Cardiolipin Biosynthesis CL(14:1(9Z)/16:1(11Z)/16:1(11Z)/26:0) (PW011109)